A KEGG organism pathway
Organism: Calonectris borealis (Cory's shearwater) (Eukaryotes > Animals > Birds > other Neoaves)
Genes are placed on KEGG's reference pathway by orthology. The organism may not use every step.
Only part of this genome's gene assignments is listed here.

Reaction sequence 1 (genes listed for only part of it):
Step 1: UDP-N-acetyl-alpha-D-glucosamine => N-Acetyl-D-mannosamine. UDP-N-acetyl-alpha-D-glucosamine + H2O <=> N-Acetyl-D-mannosamine + UDP (R00414, EC 3.2.1.183). Catalysed by bifunctional UDP-N-acetylglucosamine 2-epimerase / N-acetylmannosamine kinase: GNE (142075658).
Step 2: N-Acetyl-D-mannosamine => N-Acetyl-D-mannosamine 6-phosphate. ATP + N-Acetyl-D-mannosamine <=> ADP + N-Acetyl-D-mannosamine 6-phosphate (R02705, EC 2.7.1.60). Catalysed by bifunctional UDP-N-acetylglucosamine 2-epimerase / N-acetylmannosamine kinase: GNE.
Step 3: N-Acetyl-D-mannosamine 6-phosphate => N-Acetylneuraminate 9-phosphate. N-Acetylneuraminate 9-phosphate + Orthophosphate <=> N-Acetyl-D-mannosamine 6-phosphate + Phosphoenolpyruvate + H2O (R04435, EC 2.5.1.56, 2.5.1.57). Catalysed by sialic acid synthase: NANS (142075860).
Step 4: N-Acetylneuraminate 9-phosphate => N-Acetylneuraminate. N-Acetylneuraminate 9-phosphate + H2O <=> N-Acetylneuraminate + Orthophosphate (R01805, EC 3.1.3.29). Catalysed by N-acylneuraminate-9-phosphatase: NANP (142080741).
Step 5: N-Acetylneuraminate <=> CMP-N-acetylneuraminate. CTP + N-Acetylneuraminate <=> Diphosphate + CMP-N-acetylneuraminate (R01117, EC 2.7.7.43). Catalysed by N-acylneuraminate/3-deoxy-D-glycero-D-galacto-nononate cytidylyltransferase: CMAS (142087056).
Step 6: CMP-N-acetylneuraminate <=> CMP-N-glycoloylneuraminate. Reaction R01115.

Reaction sequence 2:
Step 1: D-Fructose 6-phosphate => D-Glucosamine 6-phosphate. L-Glutamine + D-Fructose 6-phosphate <=> L-Glutamate + D-Glucosamine 6-phosphate (R00768, EC 2.6.1.16). Catalysed by glutamine---fructose-6-phosphate transaminase (isomerizing): GFPT2 (142088533), GFPT1 (142093422).
Step 2: D-Glucosamine 6-phosphate => N-Acetyl-D-glucosamine 6-phosphate. Acetyl-CoA + D-Glucosamine 6-phosphate <=> CoA + N-Acetyl-D-glucosamine 6-phosphate (R02058, EC 2.3.1.4). Catalysed by glucosamine-phosphate N-acetyltransferase: GNPNAT1 (142082595).
Step 3: N-Acetyl-D-glucosamine 6-phosphate <=> N-Acetyl-alpha-D-glucosamine 1-phosphate (R08193, EC 5.4.2.3). Catalysed by phosphoacetylglucosamine mutase: PGM3 (142080272).
Step 4: N-Acetyl-alpha-D-glucosamine 1-phosphate => UDP-N-acetyl-alpha-D-glucosamine. UTP + N-Acetyl-alpha-D-glucosamine 1-phosphate <=> Diphosphate + UDP-N-acetyl-alpha-D-glucosamine (R00416, EC 2.7.7.23). Catalysed by UDP-N-acetylglucosamine/UDP-N-acetylgalactosamine diphosphorylase: UAP1 (142085075), UAP1L1 (142091232).

Reaction sequence 3:
Step 1: alpha-D-Glucose => alpha-D-Glucose 6-phosphate. ATP + alpha-D-Glucose <=> ADP + alpha-D-Glucose 6-phosphate (R01786, EC 2.7.1.1, 2.7.1.2). Catalysed by hexokinase: 142084085, 142084086, HK3 (142088714), 142093427; glucokinase: GCK (142093434).
Step 2: alpha-D-Glucose 6-phosphate => D-Glucose 1-phosphate. D-Glucose 1-phosphate <=> alpha-D-Glucose 6-phosphate (R00959, EC 5.4.2.2). Catalysed by phosphoglucomutase: PGM1 (142084714); phosphoglucomutase / phosphopentomutase: PGM2 (142081781).
Step 3: D-Glucose 1-phosphate => UDP-glucose. UTP + D-Glucose 1-phosphate <=> Diphosphate + UDP-glucose (R00289, EC 2.7.7.9). Catalysed by UTP--glucose-1-phosphate uridylyltransferase: UGP2 (142081071).

Reaction sequence 4:
Step 1: D-Mannose => D-Mannose 6-phosphate. ATP + D-Mannose <=> ADP + D-Mannose 6-phosphate (R01326, EC 2.7.1.1). Catalysed by hexokinase: 142084085, 142084086, HK3, 142093427.
Step 2: D-Mannose 6-phosphate <=> D-Mannose 1-phosphate (R01818, EC 5.4.2.8). Catalysed by phosphomannomutase: PMM1 (142083907), PMM2 (142089035).
Step 3: D-Mannose 1-phosphate => GDP-mannose. GTP + D-Mannose 1-phosphate <=> Diphosphate + GDP-mannose (R00885, EC 2.7.7.13). Catalysed by mannose-1-phosphate guanylyltransferase: GMPPA (142083530), GMPPB (142086347).

Reaction sequence 5:
Step 1: alpha-D-Galactose => alpha-D-Galactose 1-phosphate. ATP + alpha-D-Galactose <=> ADP + alpha-D-Galactose 1-phosphate (R01092, EC 2.7.1.6). Catalysed by galactokinase: GALK1 (142091116).
Step 2: alpha-D-Galactose 1-phosphate => UDP-alpha-D-galactose. UDP-glucose + alpha-D-Galactose 1-phosphate <=> D-Glucose 1-phosphate + UDP-alpha-D-galactose (R00955, EC 2.7.7.12). Catalysed by UDPglucose--hexose-1-phosphate uridylyltransferase: GALT (142075423).

Reaction sequence 6:
Step 1: GDP-mannose => GDP-4-dehydro-6-deoxy-D-mannose. GDP-mannose <=> GDP-4-dehydro-6-deoxy-D-mannose + H2O (R00888, EC 4.2.1.47). Catalysed by GDPmannose 4,6-dehydratase: GMDS (142079058).
Step 2: GDP-4-dehydro-6-deoxy-D-mannose => GDP-L-fucose. GDP-L-fucose + NADP+ <=> GDP-4-dehydro-6-deoxy-D-mannose + NADPH + H+ (R05692, EC 1.1.1.271). Catalysed by GDP-L-fucose synthase: GFUS (142078480).

Reaction sequence 7:
Step 1: L-Fucose => L-Fucose 1-phosphate. ATP + L-Fucose <=> ADP + L-Fucose 1-phosphate (R03161, EC 2.7.1.52). Catalysed by fucokinase: FCSK (142087131).
Step 2: L-Fucose 1-phosphate => GDP-L-fucose. GTP + L-Fucose 1-phosphate <=> Diphosphate + GDP-L-fucose (R01951, EC 2.7.7.30). Catalysed by fucose-1-phosphate guanylyltransferase: FPGT (142084672).

Reaction sequence 8 (genes listed for only part of it):
Step 1: UDP-glucose => UDP-glucuronate. UDP-glucose + H2O + 2 NAD+ <=> UDP-glucuronate + 2 NADH + 2 H+ (R00286, EC 1.1.1.22). Catalysed by UDPglucose 6-dehydrogenase: UGDH (142081794).
Step 2: UDP-glucuronate => UDP-D-xylose. UDP-glucuronate <=> UDP-D-xylose + CO2 (R01384, EC 4.1.1.35). Catalysed by UDP-glucuronate decarboxylase: UXS1 (142075181).
Step 3: UDP-D-xylose <=> UDP-L-arabinose. Reaction R01473.

Further reactions:
  dTDP-glucose => dTDP-4-oxo-6-deoxy-D-glucose. dTDP-glucose <=> dTDP-4-oxo-6-deoxy-D-glucose + H2O (R06513, EC 4.2.1.46). Catalysed by dTDP-glucose 4,6-dehydratase: TGDS (142076063).
  D-Fructose 6-phosphate <=> D-Mannose 6-phosphate. D-Mannose 6-phosphate <=> D-Fructose 6-phosphate (R00772, EC 5.3.1.8). Catalysed by mannose-6-phosphate isomerase: MPI (142086859).
  N-Acetyl-alpha-D-galactosamine 1-phosphate => UDP-N-acetyl-D-galactosamine. UTP + N-Acetyl-alpha-D-galactosamine 1-phosphate <=> Diphosphate + UDP-N-acetyl-D-galactosamine (R10183, EC 2.7.7.83). Catalysed by UDP-N-acetylglucosamine/UDP-N-acetylgalactosamine diphosphorylase: UAP1, UAP1L1.
  D-Mannose 6-phosphate => 3-Deoxy-D-glycero-D-galacto-non-2-ulopyranosonate 9-phosphate. Phosphoenolpyruvate + D-Mannose 6-phosphate + H2O <=> 3-Deoxy-D-glycero-D-galacto-non-2-ulopyranosonate 9-phosphate + Orthophosphate (R11439, EC 2.5.1.132). Catalysed by sialic acid synthase: NANS.
  3-Deoxy-D-glycero-D-galacto-non-2-ulopyranosonate => CMP-3-deoxy-D-glycero-D-galacto-non-2-ulopyranosonate. CTP + 3-Deoxy-D-glycero-D-galacto-non-2-ulopyranosonate <=> Diphosphate + CMP-3-deoxy-D-glycero-D-galacto-non-2-ulopyranosonate (R11441, EC 2.7.7.92). Catalysed by N-acylneuraminate/3-deoxy-D-glycero-D-galacto-nononate cytidylyltransferase: CMAS.
  myo-Inositol => D-Glucuronate. myo-Inositol + Oxygen <=> D-Glucuronate + H2O (R01184, EC 1.13.99.1). Catalysed by inositol oxygenase: MIOX (142078074).
  N-Acetyl-D-glucosamine => N-Acetyl-D-glucosamine 6-phosphate. ATP + N-Acetyl-D-glucosamine <=> ADP + N-Acetyl-D-glucosamine 6-phosphate (R01201, EC 2.7.1.59). Catalysed by N-acetylglucosamine kinase: NAGK (142081596).
  UDP-glucose <=> UDP-alpha-D-galactose (R00291, EC 5.1.3.2). Catalysed by UDP-glucose 4-epimerase: GALE (142092840).
  alpha-D-Glucose 6-phosphate <=> D-Fructose 6-phosphate (R13199, EC 5.3.1.9). Catalysed by glucose-6-phosphate isomerase: GPI (142087298).
  D-Fructose => D-Fructose 6-phosphate. ATP + D-Fructose <=> ADP + D-Fructose 6-phosphate (R00760, EC 2.7.1.1). Catalysed by hexokinase: 142084085, 142084086, HK3, 142093427.
  D-Glucosamine => D-Glucosamine 6-phosphate. ATP + D-Glucosamine <=> ADP + D-Glucosamine 6-phosphate (R01961, EC 2.7.1.1). Catalysed by hexokinase: 142084085, 142084086, HK3, 142093427.
  N-Acetyl-D-galactosamine => N-Acetyl-alpha-D-galactosamine 1-phosphate. N-Acetyl-D-galactosamine + ATP <=> N-Acetyl-alpha-D-galactosamine 1-phosphate + ADP (R08967, EC 2.7.1.157). Catalysed by N-acetylgalactosamine kinase: GALK2 (142086705).

Name of this pathway: Biosynthesis of nucleotide sugars - Calonectris borealis (Cory's shearwater)
KEGG pathway cbor01250
Class: Pathway map

Modules complete in this genome:
  UDP-Glc biosynthesis, Glc => UDP-Glc (M00549)
  UDP-Gal biosynthesis, Gal => UDP-Gal (M00554)
  UDP-GlcNAc biosynthesis, eukaryotes, Fru-6P => UDP-GlcNAc (M00892)
  CMP-Neu5Ac/Neu5Gc biosynthesis, animals, UDP-GlcNAc => CMP-Neu5Ac => CMP-Neu5Gc (M00955)
  GDP-L-Fuc biosynthesis, GDP-Man => GDP-L-Fuc (M01016)
  UDP-GlcNAc biosynthesis, GlcNAc => UDP-GlcNAc (M01003)
  GDP-Man biosynthesis, Man => GDP-Man (M01015)
  GDP-L-Fuc biosynthesis, L-Fuc => GDP-L-Fuc (M01001)
  GDP-Man biosynthesis, Fru-6P => GDP-Man (M01000)
